inosine 5'-phosphate degradation in an organism or community that the file does not name
Subsystem of filtered-Reactions.tbl (DriesClose/Validation-PaRMMoSaHN), a genome-scale metabolic model of an organism or community that the file does not name. It holds 13 reactions and 6 genes.

1. Adenosine:phosphate alpha-D-ribosyltransferase (rxn01138_c0), EC 2.4.2.1
   Phosphate + Adenosine <=> Adenine + Ribose 1-phosphate  (cytosol)
   Genes: KMAKEL_05730

2. Deoxyadenosine:orthophosphate ribosyltransferase (rxn01859_c0), EC 2.4.2.1
   Phosphate + Deoxyadenosine <=> Adenine + deoxyribose-1-phosphate  (cytosol)
   Genes: KMAKEL_05730

3. Deoxyguanosine:orthophosphate ribosyltransferase (rxn01446_c0), EC 2.4.2.1
   Phosphate + Deoxyguanosine <=> Guanine + deoxyribose-1-phosphate  (cytosol)
   Genes: KMAKEL_05730

4. guanosine:phosphate alpha-D-ribosyltransferase (rxn01548_c0), EC 2.4.2.1
   Phosphate + Guanosine <=> Ribose 1-phosphate + Guanine  (cytosol)
   Genes: KMAKEL_05730

5. inosine:phosphate alpha-D-ribosyltransferase (rxn01358_c0), EC 2.4.2.1
   Phosphate + Inosine <=> Ribose 1-phosphate + HYXN  (cytosol)
   Genes: KMAKEL_05730

6. hypoxanthine:NAD+ oxidoreductase (rxn01297_c0), EC 1.17.1.4, 1.1.1.204
   H2O + NAD + HYXN <=> H+ + NADH + XAN  (cytosol)
   Genes: KMAKEL_06070 and (KMAKEL_18490 or KMAKEL_18905 or KMAKEL_18915) and KMAKEL_18920

7. xanthine:NAD+ oxidoreductase (rxn01522_c0), EC 1.17.1.4, 1.1.1.204
   H2O + NAD + XAN <=> H+ + NADH + Urate  (cytosol)
   Genes: KMAKEL_06070 and (KMAKEL_18490 or KMAKEL_18905 or KMAKEL_18915) and KMAKEL_18920

8. Deoxyinosine:orthophosphate ribosyltransferase (rxn01985_c0), EC 2.4.2.1
   Phosphate + Deoxyinosine <=> HYXN + deoxyribose-1-phosphate  (cytosol)
   Genes: KMAKEL_05730

9. deoxyuridine:orthophosphate 2-deoxy-D-ribosyltransferase (rxn01799_c0), EC 2.4.2.1
   Phosphate + Deoxyuridine <=> Uracil + deoxyribose-1-phosphate  (cytosol)
   Genes: KMAKEL_05730

10. purine-nucleoside:phosphate ribosyltransferase (rxn01684_c0), EC 2.4.2.1
   Phosphate + Nebularine <=> Ribose 1-phosphate + Purine  (cytosol)
   Genes: KMAKEL_05730

11. N-Ribosylnicotinamide:orthophosphate ribosyltransferase (rxn01646_c0), EC 2.4.2.1
   Phosphate + N-Ribosylnicotinamide => H+ + Ribose 1-phosphate + Nicotinamide  (cytosol)
   Genes: KMAKEL_05730

12. Nicotinate D-ribonucleoside:orthophosphate ribosyltransferase (rxn01647_c0), EC 2.4.2.1
   Phosphate + Nicotinate D-ribonucleoside => H+ + Ribose 1-phosphate + Niacin  (cytosol)
   Genes: KMAKEL_05730

13. Xanthosine:orthophosphate ribosyltransferase (rxn01649_c0), EC 2.4.2.1
   Phosphate + Xanthosine => Ribose 1-phosphate + XAN  (cytosol)
   Genes: KMAKEL_05730

Genes: KMAKEL_05730, KMAKEL_06070, KMAKEL_18490, KMAKEL_18905, KMAKEL_18915, KMAKEL_18920